TCA cycle in an organism or community that the file does not name
Subsystem of NP_bin_48_pep (JianfengLiu1/Biohydrogen_GEMs_iMeta), a genome-scale metabolic model of an organism or community that the file does not name. It holds 3 reactions and 2 genes.
The model file names no subsystems; reactions are grouped by the subsystem or pathway that their identifiers have in BiGG, VMH, KEGG or MetaCyc, so a group may be only a fragment of its pathway.

- ATP + Bicarbonate + Pyruvate → ADP + H+ + Oxaloacetate + Phosphate in the cytosol. Pyruvate carboxylase (EC 6.4.1.1), encoded by NP_bin_48_GM000894. Rhea 20844, 20845; KEGG R00344; MetaNetX MNXR102391.
- Dihydrolipoamide + Nicotinamide adenine dinucleotide → H+ + Lipoamide + Nicotinamide adenine dinucleotide - reduced in the cytosol. Pyruvate dehydrogenase (dihydrolipoamide dehydrogenase) reversible (EC 1.8.1.4), encoded by NP_bin_48_GM000633. Rhea 33059, 33060; KEGG R01698; MetaNetX MNXR100066.
- 2-Oxoglutarate + H+ + Lipoamide ⇌ CO2 + S Succinyldihydrolipoamide in the cytosol. Oxoglutarate dehydrogenase (lipoamide) (EC 1.2.4.2), no gene assigned. MetaNetX MNXR95657.

Genes: NP_bin_48_GM000894, NP_bin_48_GM000633